Folate biosynthesis - Corynebacterium glutamicum R
KEGG pathway cgt00790
Organism: Corynebacterium glutamicum R (Prokaryotes > Bacteria > Actinomycetota > Corynebacterium)
Derived from the reference map by orthology, which does not show that the pathway is active here.
Class: Metabolism > Metabolism of cofactors and vitamins

Tetrahydrofolate biosynthesis, GTP => THF (module M00126, complete in this genome)
(1) GTP => Formamidopyrimidine nucleoside triphosphate. GTP + H2O <=> Formamidopyrimidine nucleoside triphosphate (R00428, EC 3.5.4.16). Catalysed by GTP cyclohydrolase IA: cgR_2596.
(2) Formamidopyrimidine nucleoside triphosphate => 2,5-Diaminopyrimidine nucleoside triphosphate. Formamidopyrimidine nucleoside triphosphate + H2O <=> 2,5-Diaminopyrimidine nucleoside triphosphate + Formate (R05046, EC 3.5.4.16). Catalysed by GTP cyclohydrolase IA: cgR_2596.
(3) 2,5-Diaminopyrimidine nucleoside triphosphate <=> 2,5-Diamino-6-(5'-triphosphoryl-3',4'-trihydroxy-2'-oxopentyl)-amino-4-oxopyrimidine (R05048, EC 3.5.4.16). Catalysed by GTP cyclohydrolase IA: cgR_2596.
(4) 2,5-Diamino-6-(5'-triphosphoryl-3',4'-trihydroxy-2'-oxopentyl)-amino-4-oxopyrimidine => 7,8-Dihydroneopterin 3'-triphosphate. 7,8-Dihydroneopterin 3'-triphosphate + H2O <=> 2,5-Diamino-6-(5'-triphosphoryl-3',4'-trihydroxy-2'-oxopentyl)-amino-4-oxopyrimidine (R04639, EC 3.5.4.16). Catalysed by GTP cyclohydrolase IA: cgR_2596.
(5) 7,8-Dihydroneopterin 3'-triphosphate => Dihydroneopterin phosphate. Reaction R04638. No gene is listed for this step.
(6) Dihydroneopterin phosphate => 7,8-Dihydroneopterin. Reaction R04621. No gene is listed for this step.
- Alternative to steps 5-6: 7,8-Dihydroneopterin 3'-triphosphate => 7,8-Dihydroneopterin. 7,8-Dihydroneopterin 3'-triphosphate + 3 H2O <=> 7,8-Dihydroneopterin + 3 Orthophosphate (R04620, EC 3.1.3.1). Catalysed by alkaline phosphatase: cgR_2360; alkaline phosphatase D: cgR_2137.
(7) 7,8-Dihydroneopterin => 6-(Hydroxymethyl)-7,8-dihydropterin. 7,8-Dihydroneopterin <=> Glycolaldehyde + 6-(Hydroxymethyl)-7,8-dihydropterin (R03504, EC 4.1.2.25). Catalysed by 7,8-dihydroneopterin aldolase/epimerase/oxygenase: cgR_2594.
(8) 6-(Hydroxymethyl)-7,8-dihydropterin => 6-Hydroxymethyl-7,8-dihydropterin diphosphate. ATP + 6-(Hydroxymethyl)-7,8-dihydropterin <=> AMP + 6-Hydroxymethyl-7,8-dihydropterin diphosphate (R03503, EC 2.7.6.3). Catalysed by 2-amino-4-hydroxy-6-hydroxymethyldihydropteridine diphosphokinase: cgR_2593.
(9) From the product of step 7: 6-(Hydroxymethyl)-7,8-dihydropterin => Dihydropteroate. 6-(Hydroxymethyl)-7,8-dihydropterin + 4-Aminobenzoate <=> Dihydropteroate + H2O (R03066, EC 2.5.1.15). Catalysed by dihydropteroate synthase: cgR_1194, cgR_2595.
(10) From the product of step 8: 6-Hydroxymethyl-7,8-dihydropterin diphosphate => Dihydropteroate. 6-Hydroxymethyl-7,8-dihydropterin diphosphate + 4-Aminobenzoate <=> Diphosphate + Dihydropteroate (R03067, EC 2.5.1.15). Catalysed by dihydropteroate synthase: cgR_1194, cgR_2595.
(11) Dihydropteroate => Dihydrofolate. ATP + Dihydropteroate + L-Glutamate <=> ADP + Orthophosphate + Dihydrofolate (R02237, EC 6.3.2.12, 6.3.2.17). Catalysed by dihydrofolate synthase / folylpolyglutamate synthase: cgR_2257.
(12) Dihydrofolate <=> Tetrahydrofolate. Tetrahydrofolate + NAD+ <=> Dihydrofolate + NADH + H+ (R00936, EC 1.5.1.3). Catalysed by dihydrofolate reductase: cgR_0958. Alternatively: Tetrahydrofolate + NADP+ <=> Dihydrofolate + NADPH + H+ (R00939, EC 1.5.1.3). Catalysed by dihydrofolate reductase: cgR_0958.

Molybdenum cofactor biosynthesis, GTP => molybdenum cofactor (module M00880, partly present)
(1) GTP => (8S)-3',8-Cyclo-7,8-dihydroguanosine 5'-triphosphate. GTP + S-Adenosyl-L-methionine + Reduced acceptor <=> (8S)-3',8-Cyclo-7,8-dihydroguanosine 5'-triphosphate + 5'-Deoxyadenosine + L-Methionine + Acceptor (R09394, EC 4.1.99.22). Catalysed by GTP 3',8-cyclase: cgR_1276.
(2) (8S)-3',8-Cyclo-7,8-dihydroguanosine 5'-triphosphate => Precursor Z. (8S)-3',8-Cyclo-7,8-dihydroguanosine 5'-triphosphate + H2O <=> Precursor Z + Diphosphate (R11372, EC 4.6.1.17). Catalysed by cyclic pyranopterin monophosphate synthase: cgR_0290.
(3) Precursor Z => Molybdopterin. Precursor Z + 2 Thiocarboxy-[sulfur-carrier protein] <=> Molybdopterin + 2 Sulfur-carrier protein (R09395, EC 2.8.1.12). Catalysed by molybdopterin synthase catalytic subunit: cgR_0288.
(4) Molybdopterin => Adenylated molybdopterin. Reaction R09726. No gene is listed for this step.
(5) Adenylated molybdopterin => Molybdoenzyme molybdenum cofactor. Adenylated molybdopterin + Molybdate <=> Molybdoenzyme molybdenum cofactor + AMP + H2O (R09735, EC 2.10.1.1). Catalysed by molybdopterin molybdotransferase: cgR_0996, cgR_1275, cgR_0291.

Further reactions
- GTP => 2,5-Diamino-6-(5-phospho-D-ribosylamino)pyrimidin-4(3H)-one. GTP + 4 H2O <=> Formate + 2,5-Diamino-6-(5-phospho-D-ribosylamino)pyrimidin-4(3H)-one + 2 Orthophosphate (R00425, EC 3.5.4.25). Catalysed by 3,4-dihydroxy 2-butanone 4-phosphate synthase / GTP cyclohydrolase II: cgR_1643.
- 7,8-Dihydroneopterin => 7,8-Dihydroxanthopterin. 7,8-Dihydroneopterin + Oxygen <=> 7,8-Dihydroxanthopterin + Formate + Glycolaldehyde (R11037, EC 1.13.11.81). Catalysed by 7,8-dihydroneopterin aldolase/epimerase/oxygenase: cgR_2594.
- 7,8-Dihydroneopterin <=> 7,8-Dihydromonapterin (R11073, EC 5.1.99.8). Catalysed by 7,8-dihydroneopterin aldolase/epimerase/oxygenase: cgR_2594.
- Dihydrofolate <=> Folate. Dihydrofolate + NAD+ <=> Folate + NADH + H+ (R02235, EC 1.5.1.3). Catalysed by dihydrofolate reductase: cgR_0958.
- Folate => Tetrahydrofolate. Tetrahydrofolate + 2 NAD+ <=> Folate + 2 NADH + 2 H+ (R00937, EC 1.5.1.3). Catalysed by dihydrofolate reductase: cgR_0958.
- Tetrahydrofolate <=> THF-L-glutamate. ATP + Tetrahydrofolate + L-Glutamate <=> ADP + Orthophosphate + THF-L-glutamate (R00942, EC 6.3.2.17). Catalysed by dihydrofolate synthase / folylpolyglutamate synthase: cgR_2257.
- Folate => Tetrahydrofolate. Tetrahydrofolate + 2 NADP+ <=> Folate + 2 NADPH + 2 H+ (R00940, EC 1.5.1.3). Catalysed by dihydrofolate reductase: cgR_0958.
- Dihydrofolate <=> Folate. Dihydrofolate + NADP+ <=> Folate + NADPH + H+ (R02236, EC 1.5.1.3). Catalysed by dihydrofolate reductase: cgR_0958.
- 4a-Hydroxytetrahydrobiopterin => Dihydrobiopterin. 4a-Hydroxytetrahydrobiopterin <=> Dihydrobiopterin + H2O (R04734, EC 4.2.1.96). Catalysed by 4a-hydroxytetrahydrobiopterin dehydratase: cgR_0567.
- 7,8-Dihydrobiopterin => Tetrahydrobiopterin. Tetrahydrobiopterin + NADP+ <=> 7,8-Dihydrobiopterin + NADPH + H+ (R11765, EC 1.5.1.3). Catalysed by dihydrofolate reductase: cgR_0958.
- Chorismate => 4-Amino-4-deoxychorismate. Chorismate + L-Glutamine <=> 4-Amino-4-deoxychorismate + L-Glutamate (R01716, EC 2.6.1.85). Catalysed by para-aminobenzoate synthetase: cgR_1088.
- 4-Amino-4-deoxychorismate => 4-Aminobenzoate. 4-Amino-4-deoxychorismate <=> 4-Aminobenzoate + Pyruvate (R05553, EC 4.1.3.38). Catalysed by 4-amino-4-deoxychorismate lyase: cgR_2483.
- THF-polyglutamate <=> THF-polyglutamate. ATP + THF-polyglutamate(n) + L-Glutamate <=> ADP + Orthophosphate + THF-polyglutamate(n+1) (R04241, EC 6.3.2.17). Catalysed by dihydrofolate synthase / folylpolyglutamate synthase: cgR_2257.

Compounds on the reference map, across all species
GTP; Tetrahydrofolate; 5-Phospho-alpha-D-ribose 1-diphosphate; 4-Hydroxybenzoate; Chorismate; Glycolaldehyde; Dihydrobiopterin; Tetrahydrobiopterin; Dihydrofolate; Folate; 4-Aminobenzoate; Sepiapterin; Dihydropteroate; 5,6,7,8-Tetrahydromethanopterin; 6-(Hydroxymethyl)-7,8-dihydropterin; 2,5-Diamino-6-(5-phospho-D-ribosylamino)pyrimidin-4(3H)-one; Pyrimidodiazepine; 7,8-Dihydrobiopterin; THF-polyglutamate; 6-Pyruvoyltetrahydropterin; 6-Lactoyl-5,6,7,8-tetrahydropterin; 6-Hydroxymethyl-7,8-dihydropterin diphosphate; 7,8-Dihydroneopterin; 7,8-Dihydroneopterin 3'-triphosphate; Formamidopyrimidine nucleoside triphosphate; 2,5-Diaminopyrimidine nucleoside triphosphate; Molybdopterin; Dihydroneopterin phosphate; Neopterin; 7,8-Dihydromethanopterin; 2,5-Diamino-6-(5'-triphosphoryl-3',4'-trihydroxy-2'-oxopentyl)-amino-4-oxopyrimidine; Biopterin; THF-L-glutamate; 4-Amino-4-deoxychorismate; 4a-Hydroxytetrahydrobiopterin; 7-Cyano-7-carbaguanine; 7-Aminomethyl-7-carbaguanine; Molybdoenzyme molybdenum cofactor; Precursor Z; Tetrahydrosarcinapterin; Adenylated molybdopterin; Guanylyl molybdenum cofactor; 6-Carboxy-5,6,7,8-tetrahydropterin; 7-Carboxy-7-carbaguanine; L-threo-Tetrahydrobiopterin; 4-(beta-D-Ribofuranosyl)aniline 5'-phosphate; N-[(7,8-Dihydropterin-6-yl)methyl]-4-(beta-D-ribofuranosyl)aniline 5'-phosphate; 7,8-Dihydroneopterin 2'-phosphate; 7,8-Dihydroneopterin 2',3'-cyclic phosphate; 5,6,7,8-Tetrahydromonapterin; 7,8-Dihydromonapterin; 7,8-Dihydroxanthopterin; 7,8-Dihydromonapterin 3'-triphosphate; 4-(beta-D-Ribofuranosyl)phenol 5'-phosphate; (8S)-3',8-Cyclo-7,8-dihydroguanosine 5'-triphosphate; Cytidylyl molybdenum cofactor; Thio-molybdenum cofactor; 6-(1'-Hydroxy-2'-oxopropyl)-tetrahydropterin

Modules complete in this genome
- Tetrahydrofolate biosynthesis, GTP => THF (M00126)

Related pathways
- Purine metabolism; Benzoate degradation; Phenylalanine, tyrosine and tryptophan biosynthesis; One carbon pool by folate; Methane metabolism
